Biosynthesis of cofactors - Mycolicibacterium vaccae (part 1 of 2)
KEGG pathway mvq01240
Organism: Mycolicibacterium vaccae (Prokaryotes > Bacteria > Actinomycetota > Mycolicibacterium)
Projected from a reference pathway through KEGG orthologs, so not all of it need apply to this organism.
Class: Pathway map

## Cobalamin biosynthesis, cobyrinate a,c-diamide => cobalamin (module M00122, complete in this genome)
Step 1: Cob(II)yrinate a,c diamide => Adenosyl cobyrinate a,c diamide. 2 ATP + 2 Cob(II)yrinate a,c diamide + [Reduced NADPH---hemoprotein reductase] <=> 2 Triphosphate + 2 Adenosyl cobyrinate a,c diamide + [Oxidized NADPH---hemoprotein reductase] (R12184, EC 2.5.1.17). Catalysed by cob(I)alamin adenosyltransferase: MYVA_4142; cob(I)alamin adenosyltransferase: cobO (MYVA_2211).
Step 2: Adenosyl cobyrinate a,c diamide => Adenosyl cobyrinate hexaamide. Adenosyl cobyrinate a,c diamide + 4 L-Glutamine + 4 ATP + 4 H2O <=> Adenosyl cobyrinate hexaamide + 4 L-Glutamate + 4 Orthophosphate + 4 ADP (R05225, EC 6.3.5.10). Catalysed by adenosylcobyric acid synthase: cobQ1 (MYVA_0348).
Step 3: Adenosyl cobyrinate hexaamide => Adenosyl cobinamide. ATP + Adenosyl cobyrinate hexaamide + (R)-1-Aminopropan-2-ol <=> ADP + Orthophosphate + Adenosyl cobinamide (R07302, EC 6.3.1.10). Catalysed by adenosylcobinamide-phosphate synthase: cobD (MYVA_3564).
Step 4: Adenosyl cobinamide => Adenosyl cobinamide phosphate. Adenosyl cobinamide + ATP <=> Adenosyl cobinamide phosphate + ADP (R05221, EC 2.7.1.156). Catalysed by adenosylcobinamide kinase / adenosylcobinamide-phosphate guanylyltransferase: cobU (MYVA_0350). Alternatively: Adenosyl cobinamide + GTP <=> Adenosyl cobinamide phosphate + GDP (R06558, EC 2.7.1.156). Catalysed by adenosylcobinamide kinase / adenosylcobinamide-phosphate guanylyltransferase: cobU.
  Alternative to steps 3-4: Adenosyl cobyrinate hexaamide => Adenosyl cobinamide phosphate. Adenosyl cobyrinate hexaamide + D-1-Aminopropan-2-ol O-phosphate + ATP <=> Adenosyl cobinamide phosphate + ADP + Orthophosphate (R06529, EC 6.3.1.10). Catalysed by adenosylcobinamide-phosphate synthase: cobD.
Step 5: Adenosyl cobinamide phosphate => Adenosine-GDP-cobinamide. Adenosyl cobinamide phosphate + GTP <=> Adenosine-GDP-cobinamide + Diphosphate (R05222, EC 2.7.7.62). Catalysed by adenosylcobinamide kinase / adenosylcobinamide-phosphate guanylyltransferase: cobU.
Step 6: New starting compound: Dimethylbenzimidazole => N1-(5-Phospho-alpha-D-ribosyl)-5,6-dimethylbenzimidazole. Nicotinate D-ribonucleotide + Dimethylbenzimidazole <=> Nicotinate + N1-(5-Phospho-alpha-D-ribosyl)-5,6-dimethylbenzimidazole + H+ (R04148, EC 2.4.2.21). Catalysed by nicotinate-nucleotide--dimethylbenzimidazole phosphoribosyltransferase: cobT (MYVA_3519).
Step 7: N1-(5-Phospho-alpha-D-ribosyl)-5,6-dimethylbenzimidazole => alpha-Ribazole. N1-(5-Phospho-alpha-D-ribosyl)-5,6-dimethylbenzimidazole + H2O <=> alpha-Ribazole + Orthophosphate (R04594, EC 3.1.3.73). Catalysed by ribonuclease H / adenosylcobalamin/alpha-ribazole phosphatase: MYVA_3558.
Step 8: Adenosine-GDP-cobinamide + alpha-Ribazole => Cobamide coenzyme. Cobamide coenzyme + GMP <=> Adenosine-GDP-cobinamide + alpha-Ribazole (R05223, EC 2.7.8.26). Catalysed by adenosylcobinamide-GDP ribazoletransferase: cobS (MYVA_3520).

## Heme biosynthesis, bacteria, glutamyl-tRNA => coproporphyrin III => heme (module M00926, complete in this genome)
Step 1: L-Glutamyl-tRNA(Glu) => (S)-4-Amino-5-oxopentanoate. L-Glutamyl-tRNA(Glu) + NADPH + H+ <=> (S)-4-Amino-5-oxopentanoate + tRNA(Glu) + NADP+ (R04109, EC 1.2.1.70). Catalysed by glutamyl-tRNA reductase: hemA (MYVA_0687).
Step 2: (S)-4-Amino-5-oxopentanoate => 5-Aminolevulinate. 5-Aminolevulinate <=> (S)-4-Amino-5-oxopentanoate (R02272, EC 5.4.3.8). Catalysed by glutamate-1-semialdehyde 2,1-aminomutase: MYVA_0674, hemL (MYVA_0705).
Step 3: 5-Aminolevulinate => Porphobilinogen. 2 5-Aminolevulinate <=> Porphobilinogen + 2 H2O (R00036, EC 4.2.1.24). Catalysed by porphobilinogen synthase: MYVA_0690.
Step 4: Porphobilinogen => Hydroxymethylbilane. 4 Porphobilinogen + H2O <=> Hydroxymethylbilane + 4 Ammonia (R00084, EC 2.5.1.61). Catalysed by hydroxymethylbilane synthase: hemC (MYVA_0688).
Step 5: Hydroxymethylbilane => Uroporphyrinogen III. Hydroxymethylbilane <=> Uroporphyrinogen III + H2O (R03165, EC 4.2.1.75). Catalysed by uroporphyrinogen-III synthase: MYVA_0295; uroporphyrinogen III methyltransferase / synthase: MYVA_0689.
Step 6: Uroporphyrinogen III => Coproporphyrinogen III. Uroporphyrinogen III <=> Coproporphyrinogen III + 4 CO2 (R03197, EC 4.1.1.37). Catalysed by uroporphyrinogen decarboxylase: hemE (MYVA_2374).
Step 7: Coproporphyrinogen III => Coproporphyrin III. Coproporphyrinogen III + 3 Oxygen <=> Coproporphyrin III + 3 Hydrogen peroxide (R04178, EC 1.3.3.15). Catalysed by protoporphyrinogen/coproporphyrinogen III oxidase: hemG (MYVA_2375).
Step 8: Coproporphyrin III => Fe-coproporphyrin III. Fe-coproporphyrin III + 2 H+ <=> Coproporphyrin III + Fe2+ (R11329, EC 4.99.1.9). Catalysed by protoporphyrin/coproporphyrin ferrochelatase: hemH (MYVA_2653).
Step 9: Fe-coproporphyrin III => Heme. Fe-coproporphyrin III + 2 Hydrogen peroxide <=> Heme + 2 CO2 + 4 H2O (R11522, EC 1.3.98.5). Catalysed by hydrogen peroxide-dependent heme synthase: MYVA_2376.

## Siroheme biosynthesis, glutamyl-tRNA => siroheme (module M00846, complete in this genome)
Step 1: L-Glutamyl-tRNA(Glu) => (S)-4-Amino-5-oxopentanoate. Reaction R04109 (hemA), as in step 1 of module M00926.
Step 2: (S)-4-Amino-5-oxopentanoate => 5-Aminolevulinate. Reaction R02272 (MYVA_0674, hemL), as in step 2 of module M00926.
Step 3: 5-Aminolevulinate => Porphobilinogen. Reaction R00036 (MYVA_0690), as in step 3 of module M00926.
Step 4: Porphobilinogen => Hydroxymethylbilane. Reaction R00084 (hemC), as in step 4 of module M00926.
Step 5: Hydroxymethylbilane => Uroporphyrinogen III. Reaction R03165 (MYVA_0295, MYVA_0689), as in step 5 of module M00926.
Step 6: Uroporphyrinogen III => Precorrin 2. 2 S-Adenosyl-L-methionine + Uroporphyrinogen III <=> 2 S-Adenosyl-L-homocysteine + Precorrin 2 (R03194, EC 2.1.1.107). Catalysed by uroporphyrin-III C-methyltransferase / precorrin-2 dehydrogenase / sirohydrochlorin ferrochelatase: MYVA_2213; uroporphyrinogen III methyltransferase / synthase: MYVA_0689.
Step 7: Precorrin 2 => Sirohydrochlorin. Precorrin 2 + NAD+ <=> Sirohydrochlorin + NADH + H+ (R03947, EC 1.3.1.76). Catalysed by uroporphyrin-III C-methyltransferase / precorrin-2 dehydrogenase / sirohydrochlorin ferrochelatase: MYVA_2213.
Step 8: Sirohydrochlorin => Siroheme. Siroheme + 2 H+ <=> Fe2+ + Sirohydrochlorin (R02864, EC 4.99.1.4). Catalysed by uroporphyrin-III C-methyltransferase / precorrin-2 dehydrogenase / sirohydrochlorin ferrochelatase: MYVA_2213.

## Pyrimidine ribonucleotide biosynthesis, UMP => UDP/UTP,CDP/CTP (module M00052, complete in this genome)
Step 1: UMP <=> UDP. ATP + UMP <=> ADP + UDP (R00158, EC 2.7.4.22). Catalysed by uridylate kinase: pyrH (MYVA_2139).
Step 2: UDP <=> UTP. ATP + UDP <=> ADP + UTP (R00156, EC 2.7.4.6). Catalysed by nucleoside-diphosphate kinase: ndk (MYVA_3778).
Step 3: UTP => CTP. ATP + UTP + Ammonia <=> ADP + Orthophosphate + CTP (R00571, EC 6.3.4.2). Catalysed by CTP synthase: pyrG (MYVA_2819). Alternatively: ATP + UTP + L-Glutamine + H2O <=> ADP + Orthophosphate + CTP + L-Glutamate (R00573, EC 6.3.4.2). Catalysed by CTP synthase: pyrG.
Step 4: CTP <=> CDP. ATP + CDP <=> ADP + CTP (R00570, EC 2.7.4.6). Catalysed by nucleoside-diphosphate kinase: ndk.

## NAD biosynthesis, aspartate => quinolinate => NAD (module M00115, complete in this genome)
Step 1: L-Aspartate => Iminoaspartate. L-Aspartate + Oxygen <=> Iminoaspartate + Hydrogen peroxide (R00481, EC 1.4.3.16). Catalysed by L-aspartate oxidase: MYVA_2691.
Step 2: Iminoaspartate => Quinolinate. Quinolinate + 2 H2O + Orthophosphate <=> Iminoaspartate + Glycerone phosphate (R04292, EC 2.5.1.72). Catalysed by quinolinate synthase: nadA (MYVA_2690).
Step 3: Quinolinate => Nicotinate D-ribonucleotide. Nicotinate D-ribonucleotide + Diphosphate + CO2 <=> Quinolinate + 5-Phospho-alpha-D-ribose 1-diphosphate (R03348, EC 2.4.2.19). Catalysed by nicotinate-nucleotide pyrophosphorylase (carboxylating): nadC (MYVA_2692).
Step 4: Nicotinate D-ribonucleotide => Deamino-NAD+. ATP + Nicotinate D-ribonucleotide <=> Diphosphate + Deamino-NAD+ (R03005, EC 2.7.7.18). Catalysed by nicotinate-nucleotide adenylyltransferase: nadD (MYVA_3757).
Step 5: Deamino-NAD+ => NAD+. ATP + Deamino-NAD+ + L-Glutamine + H2O <=> AMP + Diphosphate + NAD+ + L-Glutamate (R00257, EC 6.3.5.1). Catalysed by NAD+ synthase (glutamine-hydrolysing): nadE (MYVA_3768).

## Coenzyme A biosynthesis, pantothenate => CoA (module M00120, complete in this genome)
Step 1: Pantothenate => D-4'-Phosphopantothenate. ATP + Pantothenate <=> ADP + D-4'-Phosphopantothenate (R03018, EC 2.7.1.33). Catalysed by type I pantothenate kinase: coaA (MYVA_4484); type III pantothenate kinase: MYVA_5255.
Step 2: D-4'-Phosphopantothenate => (R)-4'-Phosphopantothenoyl-L-cysteine. CTP + D-4'-Phosphopantothenate + L-Cysteine <=> CMP + Diphosphate + (R)-4'-Phosphopantothenoyl-L-cysteine (R04231, EC 6.3.2.5). Catalysed by phosphopantothenoylcysteine decarboxylase / phosphopantothenate---cysteine ligase: coaBC (MYVA_2571).
Step 3: (R)-4'-Phosphopantothenoyl-L-cysteine => Pantetheine 4'-phosphate. (R)-4'-Phosphopantothenoyl-L-cysteine <=> Pantetheine 4'-phosphate + CO2 (R03269, EC 4.1.1.36). Catalysed by phosphopantothenoylcysteine decarboxylase / phosphopantothenate---cysteine ligase: coaBC.
Step 4: Pantetheine 4'-phosphate => Dephospho-CoA. ATP + Pantetheine 4'-phosphate <=> Diphosphate + Dephospho-CoA (R03035, EC 2.7.7.3). Catalysed by pantetheine-phosphate adenylyltransferase: coaD (MYVA_2051).
Step 5: Dephospho-CoA => CoA. ATP + Dephospho-CoA <=> ADP + CoA (R00130, EC 2.7.1.24). Catalysed by dephospho-CoA kinase: coaE (MYVA_2754).

## Biotin biosynthesis, pimeloyl-ACP/CoA => biotin (module M00123, complete in this genome)
Step 1: Pimeloyl-[acyl-carrier protein] => 8-Amino-7-oxononanoate. Pimeloyl-[acyl-carrier protein] + L-Alanine <=> 8-Amino-7-oxononanoate + Acyl-carrier protein + CO2 (R10124, EC 2.3.1.47). Catalysed by 8-amino-7-oxononanoate synthase: MYVA_2682.
Step 2: New starting compound: Pimeloyl-CoA => 8-Amino-7-oxononanoate. Pimeloyl-CoA + L-Alanine <=> 8-Amino-7-oxononanoate + CoA + CO2 (R03210, EC 2.3.1.47). Catalysed by 8-amino-7-oxononanoate synthase: MYVA_2682.
Step 3: 8-Amino-7-oxononanoate => 7,8-Diaminononanoate. S-Adenosyl-L-methionine + 8-Amino-7-oxononanoate <=> S-Adenosyl-4-methylthio-2-oxobutanoate + 7,8-Diaminononanoate (R03231, EC 2.6.1.62). Catalysed by adenosylmethionine---8-amino-7-oxononanoate aminotransferase: bioA (MYVA_2681).
Step 4: 7,8-Diaminononanoate => Dethiobiotin. ATP + 7,8-Diaminononanoate + CO2 <=> ADP + Orthophosphate + Dethiobiotin (R03182, EC 6.3.3.3). Catalysed by dethiobiotin synthetase: bioD (MYVA_2683).
Step 5: Dethiobiotin => Biotin. Dethiobiotin + Sulfur donor + 2 S-Adenosyl-L-methionine + 2 e- + 2 H+ <=> Biotin + 2 L-Methionine + 2 5'-Deoxyadenosine (R01078, EC 2.8.1.6). Catalysed by biotin synthase: bioB (MYVA_2686).

## Adenine ribonucleotide biosynthesis, IMP => ADP,ATP (module M00049, complete in this genome)
Step 1: IMP => N6-(1,2-Dicarboxyethyl)-AMP. GTP + IMP + L-Aspartate <=> GDP + Orthophosphate + N6-(1,2-Dicarboxyethyl)-AMP (R01135, EC 6.3.4.4). Catalysed by adenylosuccinate synthase: MYVA_0513.
Step 2: N6-(1,2-Dicarboxyethyl)-AMP => AMP. N6-(1,2-Dicarboxyethyl)-AMP <=> Fumarate + AMP (R01083, EC 4.3.2.2). Catalysed by adenylosuccinate lyase: purB (MYVA_5027).
Step 3: AMP => ADP. ATP + AMP <=> 2 ADP (R00127, EC 2.7.4.3). Catalysed by adenylate kinase: adk (MYVA_1156).
Step 4: ADP => ATP. ATP + NDP <=> ADP + Nucleoside triphosphate (R00331, EC 2.7.4.6). Catalysed by nucleoside-diphosphate kinase: ndk.

## Lipoic acid biosynthesis, plants and bacteria, octanoyl-ACP => dihydrolipoyl-E2/H (module M00881, complete in this genome)
Step 1: Octanoyl-[acp] => [Lipoyl-carrier protein E2]-N6-octanoyl-L-lysine. Octanoyl-[acp] + Lipoyl-carrier protein E2 <=> [Lipoyl-carrier protein E2]-N6-octanoyl-L-lysine + Acyl-carrier protein (R12427, EC 2.3.1.181). Catalysed by lipoyl(octanoyl) transferase: lipB (MYVA_3528).
Step 2: [Lipoyl-carrier protein E2]-N6-octanoyl-L-lysine => Enzyme N6-(dihydrolipoyl)lysine. [Lipoyl-carrier protein E2]-N6-octanoyl-L-lysine + [Fe-S] cluster scaffold protein carrying a [4Fe-4S]2+ cluster + 2 S-Adenosyl-L-methionine + 2 Reduced [2Fe-2S] ferredoxin + 8 H+ <=> Enzyme N6-(dihydrolipoyl)lysine + [Fe-S] cluster scaffold protein + 2 Hydrogen sulfide + 4 Fe2+ + 2 L-Methionine + 2 5'-Deoxyadenosine + 2 Oxidized [2Fe-2S] ferredoxin (R12423, EC 2.8.1.8). Catalysed by lipoyl synthase: lipA (MYVA_3529).
Step 3: From the substrate of step 1: Octanoyl-[acp] => [Glycine cleavage system H]-N6-octanoyl-L-lysine. Octanoyl-[acp] + Glycine cleavage system H <=> [Glycine cleavage system H]-N6-octanoyl-L-lysine + Acyl-carrier protein (R12428, EC 2.3.1.181). Catalysed by lipoyl(octanoyl) transferase: lipB.
Step 4: [Glycine cleavage system H]-N6-octanoyl-L-lysine => Dihydrolipoylprotein. [Glycine cleavage system H]-N6-octanoyl-L-lysine + [Fe-S] cluster scaffold protein carrying a [4Fe-4S]2+ cluster + 2 S-Adenosyl-L-methionine + 2 Reduced [2Fe-2S] ferredoxin + 8 H+ <=> Dihydrolipoylprotein + [Fe-S] cluster scaffold protein + 2 Hydrogen sulfide + 4 Fe2+ + 2 L-Methionine + 2 5'-Deoxyadenosine + 2 Oxidized [2Fe-2S] ferredoxin (R12424, EC 2.8.1.8). Catalysed by lipoyl synthase: lipA.

## Cobalamin biosynthesis, aerobic, uroporphyrinogen III => precorrin 2 => cobyrinate a,c-diamide (module M00925, partly present)
Step 1: Uroporphyrinogen III => Precorrin 2. Reaction R03194 (MYVA_2213, MYVA_0689), as in step 6 of module M00846.
Step 2: Precorrin 2 => Precorrin 3A. S-Adenosyl-L-methionine + Precorrin 2 <=> S-Adenosyl-L-homocysteine + Precorrin 3A + H+ (R03948, EC 2.1.1.130). Catalysed by precorrin-2 C20-methyltransferase / precorrin-3B C17-methyltransferase: MYVA_3342.
Step 3: Precorrin 3A => Precorrin 3B. Precorrin 3A + Oxygen + NADH + H+ <=> Precorrin 3B + NAD+ + H2O (R05217, EC 1.14.13.83). Catalysed by precorrin-3B synthase: MYVA_3340.
Step 4: Precorrin 3B => Precorrin 4. S-Adenosyl-L-methionine + Precorrin 3B <=> S-Adenosyl-L-homocysteine + Precorrin 4 (R05180, EC 2.1.1.131). Catalysed by precorrin-2 C20-methyltransferase / precorrin-3B C17-methyltransferase: MYVA_3342.
Step 5: Precorrin 4 => Precorrin 5. S-Adenosyl-L-methionine + Precorrin 4 <=> S-Adenosyl-L-homocysteine + Precorrin 5 (R05181, EC 2.1.1.133). Catalysed by precorrin-4/cobalt-precorrin-4 C11-methyltransferase: cobM (MYVA_0353).
Step 6: Precorrin 5 => Precorrin 6X. Precorrin 6X + Acetate + S-Adenosyl-L-homocysteine <=> Precorrin 5 + S-Adenosyl-L-methionine + H2O (R05219, EC 2.1.1.152). Catalysed by precorrin-6A synthase: MYVA_0347.
Step 7: Precorrin 6X => Precorrin 6Y. Precorrin 6Y + NADP+ <=> Precorrin 6X + NADPH + H+ (R05150, EC 1.3.1.54). Catalysed by precorrin-6A/cobalt-precorrin-6A reductase: cobK (MYVA_0349).
Step 8: Precorrin 6Y => Precorrin 8X. 2 S-Adenosyl-L-methionine + Precorrin 6Y <=> 2 S-Adenosyl-L-homocysteine + Precorrin 8X + CO2 (R05149, EC 2.1.1.132). Catalysed by precorrin-6B C5,15-methyltransferase / cobalt-precorrin-6B C5,C15-methyltransferase: MYVA_3345.
Step 9: Precorrin 8X <=> Hydrogenobyrinate (R05177, EC 5.4.99.61). Catalysed by precorrin-8X/cobalt-precorrin-8 methylmutase: cobH (MYVA_3341).
Step 10: Hydrogenobyrinate => Hydrogenobyrinate a,c diamide. Hydrogenobyrinate + 2 L-Glutamine + 2 ATP + 2 H2O <=> Hydrogenobyrinate a,c diamide + 2 Orthophosphate + 2 L-Glutamate + 2 ADP (R05224, EC 6.3.5.9). Catalysed by cobyrinic acid a,c-diamide synthase: MYVA_2212.
Step 11: Hydrogenobyrinate a,c diamide => Cob(II)yrinate a,c diamide. Hydrogenobyrinate a,c diamide + Cobalt ion + ATP + H2O <=> Cob(II)yrinate a,c diamide + Orthophosphate + ADP + H+ (R05227, EC 6.6.1.2). Catalysed by cobaltochelatase CobN: cobN (MYVA_3332).

## Heme biosynthesis, plants and bacteria, glutamate => heme (module M00121, partly present)
Step 1: L-Glutamate => L-Glutamyl-tRNA(Glu). tRNA(Glu) + L-Glutamate + ATP <=> L-Glutamyl-tRNA(Glu) + Diphosphate + AMP (R05578, EC 6.1.1.17). Catalysed by glutamyl-tRNA synthetase: gltX (MYVA_2020), MYVA_5493.
Step 2: L-Glutamyl-tRNA(Glu) => (S)-4-Amino-5-oxopentanoate. Reaction R04109 (hemA), as in step 1 of module M00926.
Step 3: (S)-4-Amino-5-oxopentanoate => 5-Aminolevulinate. Reaction R02272 (MYVA_0674, hemL), as in step 2 of module M00926.
Step 4: 5-Aminolevulinate => Porphobilinogen. Reaction R00036 (MYVA_0690), as in step 3 of module M00926.
Step 5: Porphobilinogen => Hydroxymethylbilane. Reaction R00084 (hemC), as in step 4 of module M00926.
Step 6: Hydroxymethylbilane => Uroporphyrinogen III. Reaction R03165 (MYVA_0295, MYVA_0689), as in step 5 of module M00926.
Step 7: Uroporphyrinogen III => Coproporphyrinogen III. Reaction R03197 (hemE), as in step 6 of module M00926.
Step 8: Coproporphyrinogen III => Protoporphyrinogen IX. Reaction R03220 or R06895. No gene is listed for this step.
Step 9: Protoporphyrinogen IX => Protoporphyrin. Protoporphyrinogen IX + 3 Oxygen <=> Protoporphyrin + 3 Hydrogen peroxide (R03222, EC 1.3.3.4). Catalysed by protoporphyrinogen/coproporphyrinogen III oxidase: hemG.
Step 10: Protoporphyrin => Heme. Protoporphyrin + Fe2+ <=> Heme + 2 H+ (R00310, EC 4.98.1.1). Catalysed by protoporphyrin/coproporphyrin ferrochelatase: hemH.

## Riboflavin biosynthesis, plants and bacteria, GTP => riboflavin/FMN/FAD (module M00125, partly present)
Step 1: GTP => 2,5-Diamino-6-(5-phospho-D-ribosylamino)pyrimidin-4(3H)-one. GTP + 4 H2O <=> Formate + 2,5-Diamino-6-(5-phospho-D-ribosylamino)pyrimidin-4(3H)-one + 2 Orthophosphate (R00425, EC 3.5.4.25). Catalysed by 3,4-dihydroxy 2-butanone 4-phosphate synthase / GTP cyclohydrolase II: MYVA_2598.
Step 2: 2,5-Diamino-6-(5-phospho-D-ribosylamino)pyrimidin-4(3H)-one => 5-Amino-6-(5'-phosphoribosylamino)uracil. 2,5-Diamino-6-(5-phospho-D-ribosylamino)pyrimidin-4(3H)-one + H2O <=> 5-Amino-6-(5'-phosphoribosylamino)uracil + Ammonia (R03459, EC 3.5.4.26). Catalysed by diaminohydroxyphosphoribosylaminopyrimidine deaminase / 5-amino-6-(5-phosphoribosylamino)uracil reductase: MYVA_2591.
Step 3: 5-Amino-6-(5'-phosphoribosylamino)uracil => 5-Amino-6-(5'-phospho-D-ribitylamino)uracil. 5-Amino-6-(5'-phospho-D-ribitylamino)uracil + NADP+ <=> 5-Amino-6-(5'-phosphoribosylamino)uracil + NADPH + H+ (R03458, EC 1.1.1.193). Catalysed by diaminohydroxyphosphoribosylaminopyrimidine deaminase / 5-amino-6-(5-phosphoribosylamino)uracil reductase: MYVA_2591.
Step 4: 5-Amino-6-(5'-phospho-D-ribitylamino)uracil => 5-Amino-6-(1-D-ribitylamino)uracil. Reaction R07280. No gene is listed for this step.
Step 5: New starting compound: D-Ribulose 5-phosphate => L-3,4-Dihydroxybutan-2-one 4-phosphate. D-Ribulose 5-phosphate <=> L-3,4-Dihydroxybutan-2-one 4-phosphate + Formate (R07281, EC 4.1.99.12). Catalysed by 3,4-dihydroxy 2-butanone 4-phosphate synthase / GTP cyclohydrolase II: MYVA_2598.
Step 6: 5-Amino-6-(1-D-ribitylamino)uracil + L-3,4-Dihydroxybutan-2-one 4-phosphate => 6,7-Dimethyl-8-(D-ribityl)lumazine. 5-Amino-6-(1-D-ribitylamino)uracil + L-3,4-Dihydroxybutan-2-one 4-phosphate <=> 6,7-Dimethyl-8-(D-ribityl)lumazine + 2 H2O + Orthophosphate (R04457, EC 2.5.1.78). Catalysed by 6,7-dimethyl-8-ribityllumazine synthase: ribH (MYVA_2599).
Step 7: 6,7-Dimethyl-8-(D-ribityl)lumazine => Riboflavin. 2 6,7-Dimethyl-8-(D-ribityl)lumazine <=> Riboflavin + 5-Amino-6-(1-D-ribitylamino)uracil (R00066, EC 2.5.1.9). Catalysed by riboflavin synthase: ribE (MYVA_2597).
Step 8: Riboflavin => FMN. ATP + Riboflavin <=> ADP + FMN (R00549, EC 2.7.1.26). Catalysed by riboflavin kinase / FMN adenylyltransferase: ribF (MYVA_2239).
Step 9: FMN => FAD. ATP + FMN <=> Diphosphate + FAD (R00161, EC 2.7.7.2). Catalysed by riboflavin kinase / FMN adenylyltransferase: ribF.

## Menaquinone biosynthesis, chorismate (+ polyprenyl-PP) => menaquinol (module M00116, partly present)
Step 1: Chorismate <=> Isochorismate. Reaction R01717. No gene is listed for this step.
Step 2: Isochorismate => 2-Succinyl-5-enolpyruvyl-6-hydroxy-3-cyclohexene-1-carboxylate. Isochorismate + 2-Oxoglutarate <=> 2-Succinyl-5-enolpyruvyl-6-hydroxy-3-cyclohexene-1-carboxylate + CO2 (R08165, EC 2.2.1.9). Catalysed by 2-succinyl-5-enolpyruvyl-6-hydroxy-3-cyclohexene-1-carboxylate synthase: MYVA_0768.
Step 3: 2-Succinyl-5-enolpyruvyl-6-hydroxy-3-cyclohexene-1-carboxylate => (1R,6R)-6-Hydroxy-2-succinylcyclohexa-2,4-diene-1-carboxylate. Reaction R08166. No gene is listed for this step.
Step 4: (1R,6R)-6-Hydroxy-2-succinylcyclohexa-2,4-diene-1-carboxylate => 2-Succinylbenzoate. 2-Succinylbenzoate + H2O <=> (1R,6R)-6-Hydroxy-2-succinylcyclohexa-2,4-diene-1-carboxylate (R04031, EC 4.2.1.113). Catalysed by o-succinylbenzoate synthase: MYVA_0765, MYVA_3084.
Step 5: 2-Succinylbenzoate => 2-Succinylbenzoyl-CoA. ATP + 2-Succinylbenzoate + CoA <=> AMP + Diphosphate + 2-Succinylbenzoyl-CoA (R04030, EC 6.2.1.26). Catalysed by o-succinylbenzoate---CoA ligase: MYVA_0727.
Step 6: 2-Succinylbenzoyl-CoA => 1,4-Dihydroxy-2-naphthoyl-CoA. 2-Succinylbenzoyl-CoA <=> 1,4-Dihydroxy-2-naphthoyl-CoA + H2O (R07263, EC 4.1.3.36). Catalysed by naphthoate synthase: menB (MYVA_0737).
Step 7: 1,4-Dihydroxy-2-naphthoyl-CoA => 1,4-Dihydroxy-2-naphthoate. 1,4-Dihydroxy-2-naphthoyl-CoA + H2O <=> 1,4-Dihydroxy-2-naphthoate + CoA (R07262, EC 3.1.2.28). Catalysed by 1,4-dihydroxy-2-naphthoyl-CoA hydrolase: MYVA_2990.
Step 8: 1,4-Dihydroxy-2-naphthoate + all-trans-Polyprenyl diphosphate => Demethylmenaquinol. all-trans-Polyprenyl diphosphate + 1,4-Dihydroxy-2-naphthoate <=> Demethylmenaquinol + Diphosphate + CO2 (R10757, EC 2.5.1.74). Catalysed by 1,4-dihydroxy-2-naphthoate polyprenyltransferase: MYVA_0721.
Step 9: Demethylmenaquinol => Menaquinol. Demethylmenaquinol + S-Adenosyl-L-methionine <=> Menaquinol + S-Adenosyl-L-homocysteine (R09736, EC 2.1.1.163). Catalysed by demethylmenaquinone methyltransferase / 2-methoxy-6-polyprenyl-1,4-benzoquinol methylase: ubiE (MYVA_0780).

## Tetrahydrofolate biosynthesis, mediated by ribA and trpF, GTP => THF (module M00840, partly present)
Step 1: GTP => 2,5-Diamino-6-(5-phospho-D-ribosylamino)pyrimidin-4(3H)-one. Reaction R00425 (MYVA_2598), as in step 1 of module M00125.
